Cardiolipin Biosynthesis CL(15:0/17:0/i-18:0/19:0) (SMP0205069)

Organism: Homo sapiens
Category: Metabolite Pathway / Metabolic

Summary
Cardiolipin (CL) is an important component of the inner mitochondrial membrane where it constitutes about 20% of the total lipid composition. It is essential for the optimal function of numerous enzymes that are involved in mitochondrial energy metabolism (Wikipedia). Cardiolipin biosynthesis occurs mainly in the mitochondria, but there also exists an alternative synthesis route for CDP-diacylglycerol that takes place in the endoplasmic reticulum. This second route may supplement this pathway. All membrane-localized enzymes are coloured dark green in the image. First, dihydroxyacetone phosphate (or glycerone phosphate) from glycolysis is used by the cytosolic enzyme glycerol-3-phosphate dehydrogenase [NAD(+)] to synthesize sn-glycerol 3-phosphate. Second, the mitochondrial outer membrane enzyme glycerol-3-phosphate acyltransferase esterifies an acyl-group to the sn-1 position of sn-glycerol 3-phosphate to form 1-acyl-sn-glycerol 3-phosphate (lysophosphatidic acid or LPA). Third, the enzyme 1-acyl-sn-glycerol-3-phosphate acyltransferase converts LPA into phosphatidic acid (PA or 1,2-diacyl-sn-glycerol 3-phosphate) by esterifying an acyl-group to the sn-2 position of the glycerol backbone. PA is then transferred to the inner mitochondrial membrane to continue cardiolipin synthesis. Fourth, magnesium-dependent phosphatidate cytidylyltransferase catalyzes the conversion of PA into CDP-diacylglycerol. Fifth, CDP-diacylglycerol--glycerol-3-phosphate 3-phosphatidyltransferase synthesizes phosphatidylglycerophosphate (PGP). Sixth, phosphatidylglycerophosphatase and protein-tyrosine phosphatase dephosphorylates PGP to form phosphatidylglycerol (PG). Last, cardiolipin synthase catalyzes the synthesis of cardiolipin by transferring a phosphatidyl group from a second CDP-diacylglycerol to PG. It requires a divalent metal cation cofactor.

References
PMID 16678169, PMID 21173190, PMID 22409430, PMID 16460752, PMID 24549054, PMID 7772607, PMID 14702039, PMID 17974005